One subsystem of 1460650.0 (lanl/friendlyNets), a genome-scale metabolic model of Bacillus sp. JCM 19056: 3 reactions and 1 gene.
The model file names no subsystems; reactions are grouped by the subsystem or pathway that their identifiers have in BiGG, VMH, KEGG or MetaCyc, so a group may be only a fragment of its pathway.

1. salicylate,NADH:oxygen oxidoreductase (1-hydroxylating,decarboxylating), EC 1.14.13.1
   3-Methylsalicylate + NADH + O2 + 2 H+ -> 3-Methylcatechol + H2O + NAD + CO2  (cytosol)
   Genes: WP_176283188.1

2. salicylate,NADH:oxygen oxidoreductase (1-hydroxylating,decarboxylating), EC 1.14.13.1
   m-Cresotic acid + NADH + O2 + 2 H+ -> 4-Methylcatechol + H2O + NAD + CO2  (cytosol)
   Genes: WP_176283188.1

3. salicylate,NADH:oxygen oxidoreductase (1-hydroxylating,decarboxylating), EC 1.14.13.1
   4-Hydroxymethylsalicylate + NADH + O2 + 2 H+ -> 4-Hydroxymethylcatechol + H2O + NAD + CO2  (cytosol)
   Genes: WP_176283188.1

Subsystem: Naphthalene degradation